One subsystem of iVnat (biosustain/iVnat), a genome-scale metabolic model of an organism or community that the file does not name: 4 reactions and 7 genes.
The model file names no subsystems; reactions are grouped by the subsystem or pathway that their identifiers have in BiGG, VMH, KEGG or MetaCyc, so a group may be only a fragment of its pathway.

- L_Alanine <-> D_Alanine in the cytosol_0. alanine racemase (EC 5.1.1.1), encoded by (PN96_RS15120_CDS_1 or PN96_RS15120 or PN96_RS23260_CDS_1 or PN96_RS23260) or PN96_RS04930_CDS_1.
- D_Alanine + 2_Oxoglutarate <-> Pyruvate + D_Glutamate in the cytosol_0. D-Alanine:2-oxoglutarate aminotransferase (EC 2.6.1.21), encoded by PN96_RS23275 or PN96_RS23275_CDS_1.
- H plus + Pyruvate + D Amino acid <-> D_Alanine + 2 Oxo acid in the cytosol_0. D alanine 2 oxo acid aminotransferase (EC 2.6.1.21), encoded by PN96_RS23275_CDS_1.
- 2 D_Alanine + ATP -> H plus + Ala_Ala + ADP + Phosphate in the cytosol_0. D-AlanineD-Alanine ligase (ADP-forming) (EC 6.3.2.4), encoded by unknown gene.

Genes: PN96_RS23275, PN96_RS23275_CDS_1, PN96_RS15120_CDS_1, PN96_RS15120, PN96_RS23260_CDS_1, PN96_RS23260, PN96_RS04930_CDS_1

Subsystem: D-Alanine metabolism